De Novo Triacylglycerol Biosynthesis TG(8:0/i-15:0/19:0) (SMP0037612, PW038515)

Organism: Homo sapiens
Category: Metabolite Pathway / Metabolic

Summary
A triglyceride (TG, triacylglycerol, TAG, or triacylglyceride) is an ester derived from glycerol and three fatty acids. Triglycerides are the main constituents of body fat in humans and other animals, as well as vegetable fat. They are also present in the blood to enable the bidirectional transference of adipose fat and blood glucose from the liver, and are a major component of human skin oils. (Wikipedia) De novo biosynthesis of triglycerides is also known as the phosphatidic acid pathway, and it is mainly associated with the liver and adipose tissue. All membrane-localized enzymes are coloured dark green in the image. First, dihydroxyacetone phosphate (or glycerone phosphate) from glycolysis is used by the cytosolic enzyme glycerol-3-phosphate dehydrogenase [NAD(+)] to synthesize sn-glycerol 3-phosphate. Second, the mitochondrial outer membrane enzyme glycerol-3-phosphate acyltransferase esterifies an acyl-group to the sn-1 position of sn-glycerol 3-phosphate to form 1-acyl-sn-glycerol 3-phosphate (lysophosphatidic acid or LPA). The next three steps are localized to the endoplasmic reticulum membrane. The enzyme 1-acyl-sn-glycerol-3-phosphate acyltransferase converts LPA into phosphatidic acid (1,2-diacyl-sn-glycerol 3-phosphate) by esterifying an acyl-group to the sn-2 position of the glycerol backbone. Next, magnesium-dependent phosphatidate phosphatase catalyzes the conversion of phosphatidic acid into diacylglycerol. Last, the enzyme diacylglycerol O-acyltransferase synthesizes triacylglycerol from diacylglycerol and a fatty acyl-CoA.

Reactions
1. NADH + Dihydroxyacetone phosphate + Hydrogen Ion => NAD + Glycerol 3-phosphate; enzyme: Glycerol-3-phosphate dehydrogenase [NAD(+)], cytoplasmic (GPD1)
2. Octanoyl-CoA + Glycerol 3-phosphate => Coenzyme A + LPA(8:0/0:0); enzyme: Glycerol-3-phosphate acyltransferase 1, mitochondrial (GPAM)
3. LPA(8:0/0:0) + Isopentadecanoyl-CoA => Coenzyme A + PA(8:0/i-15:0); enzyme: 1-acyl-sn-glycerol-3-phosphate acyltransferase alpha (AGPAT1)
4. Water + PA(8:0/i-15:0) => DG(8:0/i-15:0/0:0) + Phosphate; enzyme: Phosphatidate phosphatase LPIN1 (LPIN1)
5. DG(8:0/i-15:0/0:0) + Nonadecanoyl-CoA => Coenzyme A + TG(8:0/i-15:0/19:0); enzyme: Diacylglycerol O-acyltransferase 1 (DGAT1)

Linked pathways
Glycolysis via Dihydroxyacetone phosphate

Proteins
Glycerol-3-phosphate acyltransferase 1, mitochondrial (GPAM, Q9HCL2); Glycerol-3-phosphate dehydrogenase [NAD(+)], cytoplasmic (GPD1, P21695); 1-acyl-sn-glycerol-3-phosphate acyltransferase alpha (AGPAT1, Q99943); Diacylglycerol O-acyltransferase 1 (DGAT1, O75907); Phosphatidate phosphatase LPIN1 (LPIN1, Q14693)

Metabolites
Coenzyme A; DG(8:0/i-15:0/0:0); Dihydroxyacetone phosphate; Glycerol 3-phosphate; Hydrogen Ion; Isopentadecanoyl-CoA; LPA(8:0/0:0); NAD; NADH; Nonadecanoyl-CoA; Octanoyl-CoA; PA(8:0/i-15:0); Phosphate; TG(8:0/i-15:0/19:0); Water

References
PMID 18238778, PMID 21873652, PMID 16214399, PMID 8944226, PMID 24549054, PMID 7772607, PMID 14702039, PMID 17974005